AGORA2 Streptococcus agalactiae LMG 15084: CoA synthesis
Organism: Streptococcus agalactiae LMG 15084
10 reactions and 11 genes.

- 2-Dehydropantoate <=> 3-methyl-2-oxobutanoate + formaldehyde in the cytosol. 2 dehydropantoate formaldehyde lyase 3 methyl 2 oxobutanoate forming, encoded by SAG0083_RS120680. MetaNetX MNXR7147.
- apoprotein + CoA => acyl carrier protein + H+ + adenosine 3,5-bismonophosphate(4-) in the cytosol. acyl-carrier protein synthase (EC 2.7.8.7), encoded by SAG0083_RS112465 or (SAG0083_RS112390 or WP_000448266.1). MetaNetX MNXR81542.
- 2-Dehydropantoate + H+ + NADPH => NADP+ + (R)-Pantoate in the cytosol. 2-dehydropantoate 2-reductase (EC 1.1.1.169), encoded by 1105274.3.807.peg.
- ATP + (R)-Pantothenate => D-4-Phosphopantothenate + ADP + H+ in the cytosol. Pantothenate Kinase (EC 2.7.1.33), encoded by 1105274.3.1008_7.peg. Rhea 16376; KEGG R03018; MetaNetX MNXR103050.
- D-4-Phosphopantothenate + ATP + L-cysteine => N-((R)-4-Phosphopantothenoyl)-L-cysteine + AMP + H+ + Diphosphate in the cytosol. Phosphopantothenate-Cysteine Ligase (EC 6.3.2.-, 6.3.2.5), encoded by SAG0083_RS119930. Rhea 25159; KEGG R04230; MetaNetX MNXR103120.
- N-((R)-4-Phosphopantothenoyl)-L-cysteine + H+ => CO2 + Pantetheine 4-phosphate in the cytosol. Phosphopantothenoylcysteine Decarboxylase (EC 4.1.1.36), encoded by 1105274.3.190.peg. Rhea 16796; KEGG R03269; MetaNetX MNXR103098.
- ATP + H+ + Pantetheine 4-phosphate => Dephospho-CoA + Diphosphate in the cytosol. Phosphopantetheine Adenylyltransferase (Ec 2.7.7.3), encoded by 1105274.3.1321_15.peg. MetaNetX MNXR4514.
- ATP + Dephospho-CoA => ADP + CoA + H+ in the cytosol. Dephospho Coenzyme A Kinase (EC 2.7.1.24), encoded by 1105274.3.1875_12.peg. Rhea 18248; KEGG R00130; MetaNetX MNXR97762.
- ATP + pantetheine <=> ADP + H+ + Pantetheine 4-phosphate in the cytosol. ATP:Pantothenate 4-Phosphotransferase (EC 2.7.1.33), encoded by 1105274.3.1008_7.peg. MetaNetX MNXR5843.
- D-4-Phosphopantothenate + CTP + L-cysteine => N-((R)-4-Phosphopantothenoyl)-L-cysteine + CMP + H+ + Diphosphate in the cytosol. (R)-4-Phosphopantothenate:L-Cysteine Ligase Ec:6.3.2.5, encoded by 1105274.3.189.peg. MetaNetX MNXR4400.

Genes: SAG0083_RS120680, SAG0083_RS112465, SAG0083_RS112390, WP_000448266.1, 1105274.3.1875_12.peg, 1105274.3.807.peg, 1105274.3.1008_7.peg, 1105274.3.190.peg, SAG0083_RS119930, 1105274.3.1321_15.peg, 1105274.3.189.peg